One subsystem of 1719.86 (emmamglass/PATHGENN), a genome-scale metabolic model of Corynebacterium pseudotuberculosis: 13 reactions and 14 genes.
The model file names no subsystems; reactions are grouped by the subsystem or pathway that their identifiers have in BiGG, VMH, KEGG or MetaCyc, so a group may be only a fragment of its pathway.
Identifiers like mtuh:I917_06110 are KEGG genes, often of other species, which seem to stand in for this genome's matching genes.

1. Molybdenum Cofactor Biosynthesis Protein 1, EC 4.1.99.18
   H2O + GTP → 8-amino-2,12,12-trihydroxy-4,4a,5a,6,9,10,11,11a,12,12a-decahydro-[1,3,2]dioxaphosphinino[4',5':5,6]pyrano[3,2-g]pteridine 2-oxide + PPi + H+  (cytosol)
   Genes: mtuh:I917_06110 or thb:N186_04345

2. Aminodeoxychorismate Synthase, EC 2.6.1.85
   L-Glutamine + Chorismate ⇌ ADC + L-Glutamate  (cytosol)
   Genes: ach:Achl_3635 or rha:RHA1_ro06665 or cpl:Cp3995_1638

3. 7,8-dihydrofolate synthetase, EC 6.3.2.12, 6.3.2.17
   ATP + L-Glutamate + Dihydropteroate → Dihydrofolate + ADP + Phosphate + H+  (cytosol)
   Genes: cpl:Cp3995_1633

4. Aminodeoxychorismate Lyase, EC 4.1.3.38
   ADC → Pyruvate + H+ + ABEE  (cytosol)
   Genes: cpl:Cp3995_1767

5. (2-amino-4-hydroxy-7,8-dihydropteridin-6-yl)methyl-diphosphate:4-aminobenzoate 2-amino-4-hydroxydihydropteridine-6-methenyltransferase, EC 2.5.1.15
   ABEE + 2-Amino-4-hydroxy-6-hydroxymethyl-7-8-dihydropteridinediphosphate → Dihydropteroate + PPi  (cytosol)
   Genes: cpl:Cp3995_0793 or cpl:Cp3995_1839

6. 2-Amino-4-hydroxy-6-hydroxymethyl-7,8-dihydropteridine:4-, EC 2.5.1.15
   6-hydroxymethyl dihydropterin + ABEE ⇌ H2O + Dihydropteroate  (cytosol)
   Genes: cpl:Cp3995_0793 or cpl:Cp3995_1839

7. Gtp 8,9-Hydrolase, EC 3.5.4.16
   H2O + GTP → Formamidopyrimidine nucleoside triphosphate + H+  (cytosol)
   Genes: lba:Lebu_1884 or cpl:Cp3995_1840

8. Formamidopyrimidine Nucleoside Triphosphate Amidohydrolase, EC 3.5.4.16
   H2O + Formamidopyrimidine nucleoside triphosphate ⇌ 2,5-Diaminopyrimidine nucleoside triphosphate + Formate + H+  (cytosol)
   Genes: lba:Lebu_1884 or cpl:Cp3995_1840

9. 2,5-Diaminopyrimidine Nucleoside Triphosphate Mutase, EC 3.5.4.16
   2,5-Diaminopyrimidine nucleoside triphosphate ⇌ 2,5-Diamino-6-(5'-triphosphoryl-3',4'-trihydroxy-2'-oxopentyl)- amino-4-oxopyrimidine  (cytosol)
   Genes: lba:Lebu_1884 or cpl:Cp3995_1840

10. 2-Amino-4-Hydroxy-6-(Erythro-1,2,3-Trihydroxypropyl) Dihydropteridine Triphosphate Hydrolase, EC 3.5.4.16
   2,5-Diamino-6-(5'-triphosphoryl-3',4'-trihydroxy-2'-oxopentyl)- amino-4-oxopyrimidine → H2O + 7,8-Dihydroneopterin 3'-triphosphate  (cytosol)
   Genes: lba:Lebu_1884 or cpl:Cp3995_1840

11. 2-Amino-4-Hydroxy-6-(Erythro-1,2,3-Trihydroxypropyl) Dihydropteridine Triphosphate Phosphohydrolase (Alkaline Optimum), EC 3.1.3.1
   7,8-Dihydroneopterin 3'-triphosphate + 3 H2O → Dihydroneopterin + 3 Phosphate + 2 H+  (cytosol)
   Genes: llm:llmg_1854

12. Dihydroneopterin Aldolase, EC 4.1.2.25
   Dihydroneopterin ⇌ Glycolaldehyde + 6-hydroxymethyl dihydropterin  (cytosol)
   Genes: cpl:Cp3995_1838

13. 2-amino-4-hydroxy-6-hydroxymethyldihydropteridine diphosphokinase, EC 2.7.6.3
   ATP + 6-hydroxymethyl dihydropterin ⇌ AMP + 2 H+ + 2-Amino-4-hydroxy-6-hydroxymethyl-7-8-dihydropteridinediphosphate  (cytosol)
   Genes: cpl:Cp3995_1837

Subsystem: Folate biosynthesis